BiGGr 562_28435: Cofactor and Prosthetic Group Biosynthesis (part 2 of 2)
Organism: Escherichia coli (genome 562.28435)
220 reactions and 185 genes.

109. FMN reductase
   FMN + hydron + NADH(2-) -> FMNH2(2-) + NAD(1-)  (cytosol)
   Genes: DFLGBDMJ_00720 or DFLGBDMJ_02227

110. pyridoxine 5'-phosphate oxidase (anaerboic
   NAD(1-) + pyridoxine 5'-phosphate(2-) -> hydron + NADH(2-) + pyridoxal 5'-phosphate(2-)  (cytosol)

111. 1,4-dihydroxy-2-naphthoate octaprenyltransferase, EC 2.5.1.74
   1,4-dihydroxy-2-naphthoate + hydron + all-trans-octaprenyl diphosphate(3-) -> 2-demethylmenaquinol-8 + CO2 + diphosphate(3-)  (cytosol)
   Genes: DFLGBDMJ_02139

112. S-adenosylmethione:2-demthylmenaquinole methyltransferase (menaquinone 8), EC 2.1.1.163
   2-demethylmenaquinol-8 + (S)-S-adenosyl-L-methionine -> S-adenosyl-L-homocysteine zwitterion + hydron + menaquinol-8  (cytosol)
   Genes: DFLGBDMJ_02236

113. FAD reductase
   FAD + hydron + NADPH(4-) -> FADH2(2-) + NADP(3-)  (cytosol)
   Genes: DFLGBDMJ_03312 and DFLGBDMJ_03313

114. ISC [4Fe-4S] Reduction
   IscU with two bound [2Fe-2S] clusters + FADH2(2-) + 2 hydron -> FAD + IscU with bound [4Fe-4S] cluster  (cytosol)
   Genes: DFLGBDMJ_03590

115. ISC [4Fe-4S] Transfer
   IscU with bound [4Fe-4S] cluster + 4 hydron -> tetra-mu3-sulfido-tetrairon(2+) + IscU scaffold protein  (cytosol)
   Genes: DFLGBDMJ_03590 and DFLGBDMJ_03591

116. Iron-sulfur cluster damage (peroxide, spontaneous)
   2 tetra-mu3-sulfido-tetrairon(2+) + hydrogen peroxide + 2 hydron -> 2 [3Fe-4S] damaged iron-sulfur cluster + 2 iron(3+) + 2 H2O  (cytosol)
   Genes: GAP

117. Iron-sulfur cluster repair
   [3Fe-4S] damaged iron-sulfur cluster + iron(2+) -> tetra-mu3-sulfido-tetrairon(2+)  (cytosol)
   Genes: DFLGBDMJ_01847

118. Iron-sulfur cluster damage (nitrous oxide, spontaneous)
   2 tetra-mu3-sulfido-tetrairon(2+) + 2 hydron + 2 nitric oxide -> 2 [3Fe-4S] damaged iron-sulfur cluster + 2 iron(3+) + H2O + dinitrogen oxide  (cytosol)
   Genes: GAP

119. ISC [2Fe-2S] regeneration
   [2Fe-1S] desulfurated iron-sulfur cluster + IscS with bound sulfur + IscU scaffold protein -> IscS sulfur acceptor protein + IscU with bound [2Fe-2S] cluster + 4 hydron  (cytosol)
   Genes: DFLGBDMJ_03590 and DFLGBDMJ_03589

120. ISC [2Fe-2S] Transfer
   IscU with bound [2Fe-2S] cluster + 4 hydron -> di-mu-sulfido-diiron(2+) + IscU scaffold protein  (cytosol)
   Genes: DFLGBDMJ_03590 and DFLGBDMJ_03591

121. ISC [2Fe-2S] Synthesis II
   2 IscS with bound sulfur + IscU with bound [2Fe-2S] cluster + FADH2(2-) + 2 iron(2+) -> FAD + 2 IscS sulfur acceptor protein + IscU with two bound [2Fe-2S] clusters + 6 hydron  (cytosol)
   Genes: DFLGBDMJ_03589 and DFLGBDMJ_03590

122. 3-Oxo-glutaryl-[ACP] methyl ester synthase
   Malonyl-[acyl-carrier protein] + hydron + malonyl-CoA methyl ester(4-) -> 3-Oxo-glutaryl-[acyl-carrier protein] methyl ester + CO2 + coenzyme A(4-)  (cytosol)
   Genes: DFLGBDMJ_00573

123. 3-Oxo-glutaryl-[ACP] methyl ester reductase
   3-Oxo-glutaryl-[acyl-carrier protein] methyl ester + hydron + NADPH(4-) -> 3-Hydroxyglutaryl-[acyl-carrier protein] methyl ester + NADP(3-)  (cytosol)
   Genes: DFLGBDMJ_00571

124. 3-Oxo-glutaryl-[ACP] methyl ester dehydratase
   3-Hydroxyglutaryl-[acyl-carrier protein] methyl ester -> Enoylglutaryl-[acyl-carrier protein] methyl ester + H2O  (cytosol)
   Genes: DFLGBDMJ_01501

125. Enoylglutaryl-[ACP] methyl ester reductase
   Enoylglutaryl-[acyl-carrier protein] methyl ester + hydron + NADPH(4-) -> Glutaryl-[acyl-carrier protein] methyl ester + NADP(3-)  (cytosol)
   Genes: DFLGBDMJ_04830

126. 3-Oxo-pimeloyl-[ACP] methyl ester synthase
   Glutaryl-[acyl-carrier protein] methyl ester + Malonyl-[acyl-carrier protein] + hydron -> Acyl carrier protein + 3-Oxo-pimeloyl-[acyl-carrier protein] methyl ester + CO2  (cytosol)
   Genes: DFLGBDMJ_03774

127. 3-Oxo-pimeloyl-[ACP] methyl ester reductase
   3-Oxo-pimeloyl-[acyl-carrier protein] methyl ester + hydron + NADPH(4-) -> 3-Hydroxypimeloyl-[acyl-carrier protein] methyl ester + NADP(3-)  (cytosol)
   Genes: DFLGBDMJ_00571

128. 3-Oxo-pimeloyl-[ACP] methyl ester dehydratase
   3-Hydroxypimeloyl-[acyl-carrier protein] methyl ester -> Enoylpimeloyl-[acyl-carrier protein] methyl ester + H2O  (cytosol)
   Genes: DFLGBDMJ_01501

129. Enoylpimeloyl-[ACP] methyl ester reductase
   Enoylpimeloyl-[acyl-carrier protein] methyl ester + hydron + NADPH(4-) -> Pimeloyl-[acyl-carrier protein] methyl ester + NADP(3-)  (cytosol)
   Genes: DFLGBDMJ_04830

130. Pimeloyl-[ACP] methyl ester esterase
   Pimeloyl-[acyl-carrier protein] methyl ester + H2O -> Pimeloyl-[acyl-carrier protein] + methanol  (cytosol)
   Genes: DFLGBDMJ_02663

131. 8-amino-7-oxononanoate synthase
   Pimeloyl-[acyl-carrier protein] + L-alanine -> (8S)-8-amino-7-oxononanoic acid zwitterion + Acyl carrier protein + CO2  (cytosol)
   Genes: DFLGBDMJ_00886

132. adenosylmethionine-8-amino-7-oxononanoate transaminase, EC 2.6.1.62
   (8S)-8-amino-7-oxononanoic acid zwitterion + (S)-S-adenosyl-L-methionine <-> S-adenosyl-4-methylthio-2-oxobutanoate + (7R,8S)-7,8-diammoniononanoate  (cytosol)
   Genes: DFLGBDMJ_00888

133. dethiobiotin synthase, EC 6.3.3.3
   ATP(4-) + CO2 + (7R,8S)-7,8-diammoniononanoate -> ADP(3-) + (4R,5S)-dethiobiotin(1-) + 3 hydron + phosphate  (cytosol)
   Genes: DFLGBDMJ_00884

134. 7-cyano-7-deazaguanine reductase, EC 1.7.1.13
   3 hydron + 2 NADPH(4-) + 7-cyano-7-deazaguanine -> 2 NADP(3-) + 7-ammoniomethyl-7-deazaguanine  (cytosol)
   Genes: DFLGBDMJ_03288

135. 7-deaza-7-carboxyguanine synthase, EC 4.3.99.3
   5,6,7,8-tetrahydropterin-6-carboxylate + hydron -> 7-carboxylato-7-deazaguanine + ammonium  (cytosol)

136. 7-cyano-7-carbaguanine synthase, EC 6.3.4.20
   ATP(4-) + 7-carboxylato-7-deazaguanine + ammonium -> ADP(3-) + H2O + hydron + phosphate + 7-cyano-7-deazaguanine  (cytosol)
   Genes: DFLGBDMJ_01233

137. Dihydromonapterin reductase
   7,8-dihydromonapterin + hydron + NADPH(4-) -> NADP(3-) + tetrahydromonapterin  (cytosol)
   Genes: DFLGBDMJ_04508

138. Lipoyl(octanoyl) transferase
   Octanoyl-ACP (n-C8:0ACP) + hydron -> Acyl carrier protein + Octanoate (protein bound)  (cytosol)
   Genes: DFLGBDMJ_01070

139. 2-succinyl-5-enolpyruvyl-6-hydroxy-3-cyclohexene-1-carboxylate synthase, EC 2.2.1.9
   2-oxoglutarate(2-) + hydron + isochorismate(2-) -> (1R,2S,5S,6S)-2-(3-carboxylatopropanoyl)-5-[(1-carboxylatovinyl)oxy]-6-hydroxycyclohex-3-ene-1-carboxylate + CO2  (cytosol)
   Genes: DFLGBDMJ_03830

140. 2-succinyl-6-hydroxy-2,4-cyclohexadiene 1-carboxylate synthase, EC 4.2.99.20
   (1R,2S,5S,6S)-2-(3-carboxylatopropanoyl)-5-[(1-carboxylatovinyl)oxy]-6-hydroxycyclohex-3-ene-1-carboxylate -> (1R,6R)-2-(3-carboxylatopropanoyl)-6-hydroxycyclohexa-2,4-diene-1-carboxylate + pyruvate  (cytosol)
   Genes: DFLGBDMJ_03831

141. O-succinylbenzoate-CoA synthase, EC 4.2.1.113
   (1R,6R)-2-(3-carboxylatopropanoyl)-6-hydroxycyclohexa-2,4-diene-1-carboxylate -> H2O + 2-succinatobenzoate  (cytosol)
   Genes: DFLGBDMJ_03833

142. o-succinylbenzoate-CoA ligase, EC 6.2.1.26
   ATP(4-) + coenzyme A(4-) + 2-succinatobenzoate -> adenosine 5'-monophosphate(2-) + diphosphate(3-) + 4-(2-carboxyphenyl)-4-oxobutanoyl-CoA(5-)  (cytosol)
   Genes: DFLGBDMJ_03834

143. 1,4-dihydroxy-2-napthoyl-CoA synthase
   hydron + 4-(2-carboxyphenyl)-4-oxobutanoyl-CoA(5-) -> 1,4-dihydroxy-2-naphthoyl-CoA(4-) + H2O  (cytosol)
   Genes: DFLGBDMJ_03832

144. 1,4-dihydroxy-2-napthoyl-CoA thioesterase
   1,4-dihydroxy-2-naphthoyl-CoA(4-) + H2O -> coenzyme A(4-) + 1,4-dihydroxy-2-naphthoate + hydron  (cytosol)
   Genes: DFLGBDMJ_04426

145. Thiazole phosphate synthesis
   IscS with bound sulfur + ATP(4-) + dehydroglycinate + 1-deoxy-D-xylulose 5-phosphate(2-) + hydron + NADPH(4-) -> 4-methyl-5-(2-phosphonatooxyethyl)thiazole(2-) + IscS sulfur acceptor protein + adenosine 5'-monophosphate(2-) + CO2 + 2 H2O + NADP(3-) + diphosphate(3-)  (cytosol)
   Genes: DFLGBDMJ_01254 and DFLGBDMJ_02081 and DFLGBDMJ_03589 and DFLGBDMJ_02078 and DFLGBDMJ_02079

146. 2-Octaprenyl-3-methyl-6-methoxy-1,4-benzoquinol hydroxylase (NADPHl)
   5-methoxy-2-methyl-3-octaprenylhydroquinone + hydron + NADPH(4-) + dioxygen -> 3-demethylubiquinol-8 + H2O + NADP(3-)  (cytosol)
   Genes: DFLGBDMJ_01044

147. 2-Octaprenylphenol hydroxylase (NADPH)
   2-octaprenylphenol + hydron + NADPH(4-) + dioxygen -> 3-(all-trans-octaprenyl)benzene-1,2-diol + H2O + NADP(3-)  (cytosol)
   Genes: DFLGBDMJ_03164

148. Octanoate non-lipoylated apo domain ligase
   ATP(4-) + hydron + octanoate -> Octanoate (protein bound) + adenosine 5'-monophosphate(2-) + diphosphate(3-)  (cytosol)
   Genes: DFLGBDMJ_01696

149. alanine transaminase
   L-alanine + pyridoxal 5'-phosphate(2-) -> pyridoxamine 5'-phosphate(1-) + pyruvate  (cytosol)
   Genes: DFLGBDMJ_00788 or DFLGBDMJ_03568

150. pyridoxamine 5'-phosphate oxidase, EC 1.4.3.5
   H2O + dioxygen + pyridoxamine 5'-phosphate(1-) -> hydrogen peroxide + ammonium + pyridoxal 5'-phosphate(2-)  (cytosol)
   Genes: DFLGBDMJ_04475

151. D-alanine transaminase
   D-alanine + pyridoxal 5'-phosphate(2-) -> pyridoxamine 5'-phosphate(1-) + pyruvate  (cytosol)
   Genes: DFLGBDMJ_03568 or DFLGBDMJ_00788

152. hypothetical enyme, EC 3.1.3.74
   H2O + pyridoxamine 5'-phosphate(1-) -> phosphate + pyridoxaminium(1+)  (cytosol)

153. pyridoxamine kinase
   ATP(4-) + pyridoxaminium(1+) -> ADP(3-) + hydron + pyridoxamine 5'-phosphate(1-)  (cytosol)
   Genes: DFLGBDMJ_03696

154. Pyridoxal 5-phosphate phosphatase, EC 3.1.3.74
   H2O + pyridoxal 5'-phosphate(2-) -> phosphate + pyridoxal  (cytosol)
   Genes: DFLGBDMJ_01230 or DFLGBDMJ_02243 or DFLGBDMJ_00943 or DFLGBDMJ_01035

155. pyridoxal kinase
   ATP(4-) + pyridoxal -> ADP(3-) + hydron + pyridoxal 5'-phosphate(2-)  (cytosol)
   Genes: DFLGBDMJ_03696 or DFLGBDMJ_04477

156. 4-amino-2-methyl-5-phosphomethylpyrimidine synthetase
   5-amino-1-(5-phospho-D-ribosyl)imidazole + H2O + NAD(1-) -> 4-amino-2-methyl-5-phosphonatooxymethylpyrimidine(2-) + 2 formate + 3 hydron + NADH(2-)  (cytosol)
   Genes: DFLGBDMJ_02076

157. phosphomethylpyrimidine kinase, EC 2.7.4.7
   4-amino-2-methyl-5-phosphonatooxymethylpyrimidine(2-) + ATP(4-) -> 4-amino-2-methyl-5-diphosphonatooxymethylpyrimidine(3-) + ADP(3-)  (cytosol)
   Genes: DFLGBDMJ_03993

158. 2-Methyl-4-amino-5-hydroxymethylpyrimidine diphosphatase
   4-amino-2-methyl-5-diphosphonatooxymethylpyrimidine(3-) + H2O -> 4-amino-2-methyl-5-phosphonatooxymethylpyrimidine(2-) + hydron + phosphate  (cytosol)
   Genes: DFLGBDMJ_01230 or DFLGBDMJ_00532

159. Pyridoxine 5-phosphate phosphatase, EC 3.1.3.74
   H2O + pyridoxine 5'-phosphate(2-) -> phosphate + pyridoxine  (cytosol)
   Genes: DFLGBDMJ_00943

160. pyridoxine kinase, EC 2.7.1.35
   ATP(4-) + pyridoxine -> ADP(3-) + hydron + pyridoxine 5'-phosphate(2-)  (cytosol)
   Genes: DFLGBDMJ_03696

161. pyridoxine 5'-phosphate oxidase, EC 1.4.3.5
   dioxygen + pyridoxine 5'-phosphate(2-) -> hydrogen peroxide + pyridoxal 5'-phosphate(2-)  (cytosol)
   Genes: DFLGBDMJ_04475

162. O-Phospho-4-hydroxy-L-threonine:2-oxoglutarate aminotransferase, EC 2.6.1.52
   L-glutamate(1-) + (R)-3-hydroxy-2-oxo-4-(phosphonatoooxy)butanoate <-> 2-oxoglutarate(2-) + 4-(phosphonatooxy)-L-threonine(2-)  (cytosol)
   Genes: DFLGBDMJ_00751

163. nicotinamidase, EC 3.5.1.19
   H2O + nicotinamide -> nicotinate + ammonium  (cytosol)
   Genes: DFLGBDMJ_04344

164. nicotinic acid mononucleotide pyrophosphorylase, EC 6.3.4.21
   ATP(4-) + H2O + nicotinate + 5-O-phosphonato-alpha-D-ribofuranosyl diphosphate(5-) -> ADP(3-) + nicotinate D-ribonucleotide(2-) + phosphate + diphosphate(3-)  (cytosol)
   Genes: DFLGBDMJ_00727

165. pantothenate kinase, EC 2.7.1.33
   ATP(4-) + (R)-pantothenate -> (R)-4'-phosphonatopantothenate(3-) + ADP(3-) + hydron  (cytosol)
   Genes: DFLGBDMJ_02095

166. phosphopantothenate-cysteine ligase
   (R)-4'-phosphonatopantothenate(3-) + CTP(4-) + L-cysteine zwitterion -> N-[(R)-4-phosphonatopantothenoyl]-L-cysteinate(3-) + cytidine 5'-monophosphate(2-) + hydron + diphosphate(3-)  (cytosol)
   Genes: DFLGBDMJ_02430

167. SUF Cysteine desulfuration
   SufSE sulfur acceptor complex + L-cysteine zwitterion -> SufSE with bound sulfur + L-alanine  (cytosol)
   Genes: DFLGBDMJ_04432 and DFLGBDMJ_04433

168. triphosphoribosyl-dephospho-CoA synthase, EC 2.4.2.52
   ATP(4-) + 3'-dephospho-CoA(2-) -> 2'-(5-triphosphoribosyl)-3'-dephospho-CoA(6-) + adenine  (cytosol)
   Genes: DFLGBDMJ_01086

169. thiamine-phosphate kinase, EC 2.7.4.16
   ATP(4-) + thiamine(1+) monophosphate(2-) -> ADP(3-) + thiamine(1+) diphosphate(3-)  (cytosol)
   Genes: DFLGBDMJ_01260

170. thiamin pyrophosphatase, EC 3.6.1, 3.6.1.-, 3.6.1.15
   H2O + thiamine(1+) diphosphate(3-) -> hydron + phosphate + thiamine(1+) monophosphate(2-)  (cytosol)
   Genes: DFLGBDMJ_00532

171. hydroxymethylpyrimidine kinase (ATP), EC 2.7.1.49
   4-amino-5-hydroxymethyl-2-methylpyrimidine + ATP(4-) -> 4-amino-2-methyl-5-phosphonatooxymethylpyrimidine(2-) + ADP(3-) + hydron  (cytosol)
   Genes: DFLGBDMJ_03993 or DFLGBDMJ_03696

172. isochorismate synthase, EC 5.4.4.2
   chorismate(2-) <-> isochorismate(2-)  (cytosol)
   Genes: DFLGBDMJ_03829

173. isochorismatase, EC 3.3.2.1
   H2O + isochorismate(2-) -> 2,3-dihydroxy-2,3-dihydrobenzoate + pyruvate  (cytosol)
   Genes: DFLGBDMJ_01105

174. isochorismate synthase
   chorismate(2-) -> isochorismate(2-)  (cytosol)
   Genes: DFLGBDMJ_01107

175. 4-amino-4-deoxychorismate synthase, EC 2.6.1.85
   chorismate(2-) + L-glutamine -> 4-amino-4-deoxychorismate(1-) + L-glutamate(1-)  (cytosol)
   Genes: DFLGBDMJ_04297 and DFLGBDMJ_02715

176. 4-aminobenzoate synthase, EC 4.1.3.38
   4-amino-4-deoxychorismate(1-) -> 4-aminobenzoate + hydron + pyruvate  (cytosol)
   Genes: DFLGBDMJ_00568 or DFLGBDMJ_02027

177. dihydropteroate synthase, EC 2.5.1.15
   (2-amino-4-hydroxy-7,8-dihydropteridin-6-yl)methyl diphosphate(3-) + 4-aminobenzoate -> 7,8-dihydropteroate + diphosphate(3-)  (cytosol)
   Genes: DFLGBDMJ_02895

178. dihydrofolate synthase, EC 6.3.2.12, 6.3.2.17
   ATP(4-) + 7,8-dihydropteroate + L-glutamate(1-) -> ADP(3-) + dihydrofolate(2-) + hydron + phosphate  (cytosol)
   Genes: DFLGBDMJ_03782

179. p-aminobenzoyl-glutamate hydrolase
   N-(4-aminobenzoyl)-L-glutamate + H2O <-> 4-aminobenzoate + L-glutamate(1-)  (cytosol)
   Genes: DFLGBDMJ_04790 and DFLGBDMJ_04789

180. gamma-glutamylcysteine synthetase, EC 6.3.2.2
   ATP(4-) + L-cysteine zwitterion + L-glutamate(1-) -> ADP(3-) + L-gamma-glutamyl-L-cysteinate(1-) + hydron + phosphate  (cytosol)
   Genes: DFLGBDMJ_03394

181. glutathione synthetase, EC 6.3.2.3
   ATP(4-) + L-gamma-glutamyl-L-cysteinate(1-) + glycine -> ADP(3-) + glutathionate(1-) + hydron + phosphate  (cytosol)
   Genes: DFLGBDMJ_03127

182. hydroxyethylthiazole kinase
   5-(2-hydroxyethyl)-4-methylthiazole + ATP(4-) -> 4-methyl-5-(2-phosphonatooxyethyl)thiazole(2-) + ADP(3-) + hydron  (cytosol)
   Genes: DFLGBDMJ_03992

183. NAD synthase (nh3), EC 6.3.1.5, 6.3.5.1
   ATP(4-) + deamido-NAD(2-) + ammonium -> adenosine 5'-monophosphate(2-) + hydron + NAD(1-) + diphosphate(3-)  (cytosol)
   Genes: DFLGBDMJ_04372

184. 1-Deoxy-D-xylulose kinase, EC 2.7.1
   ATP(4-) + 1-deoxy-D-xylulose -> ADP(3-) + 1-deoxy-D-xylulose 5-phosphate(2-) + hydron  (cytosol)
   Genes: DFLGBDMJ_02509

185. 3-methyl-2-oxobutanoate hydroxymethyltransferase, EC 2.1.2.11
   3-methyl-2-oxobutanoate + H2O + (6R)-5,10-methylenetetrahydrofolate(2-) -> 2-dehydropantoate + (6S)-5,6,7,8-tetrahydrofolate(2-)  (cytosol)
   Genes: DFLGBDMJ_01548

186. thiamine kinase, EC 2.7.1.89
   ATP(4-) + thiamine(1+) -> ADP(3-) + hydron + thiamine(1+) monophosphate(2-)  (cytosol)
   Genes: DFLGBDMJ_00558

187. Chorismate pyruvate lyase, EC 4.1.3.40
   chorismate(2-) -> 4-hydroxybenzoate + pyruvate  (cytosol)
   Genes: DFLGBDMJ_02027 or DFLGBDMJ_00568

188. L-aspartate oxidase
   L-aspartate(1-) + ubiquinone-8 -> hydron + iminoaspartate + ubiquinol-8  (cytosol)
   Genes: DFLGBDMJ_03545

189. quinolinate synthase, EC 2.5.1.72
   glycerone phosphate(2-) + iminoaspartate -> 2 H2O + phosphate + quinolinate(2-)  (cytosol)
   Genes: DFLGBDMJ_00959

190. L-aspartate oxidase, EC 1.5.99
   L-aspartate(1-) + fumarate(2-) -> hydron + iminoaspartate + succinate(2-)  (cytosol)
   Genes: DFLGBDMJ_03545

191. L-aspartate oxidase
   L-aspartate(1-) + menaquinone-8 -> hydron + iminoaspartate + menaquinol-8  (cytosol)
   Genes: DFLGBDMJ_03545

192. L-aspartate oxidase, EC 1.4.3.16
   L-aspartate(1-) + dioxygen -> hydrogen peroxide + hydron + iminoaspartate  (cytosol)
   Genes: DFLGBDMJ_03545

193. 2,3-dihydroxybenzoylserine hydrolase
   N-(2,3-dihydroxybenzoyl)-L-serinate + H2O -> 2,3-dihydroxybenzoate + L-serine  (cytosol)

194. glutathione hydralase (periplasmic), EC 3.4.19, 3.4.19.13
   glutathionate(1-) + H2O -> L-cysteinylglycine zwitterion + L-glutamate(1-)  (periplasm)
   Genes: DFLGBDMJ_02631

195. Malonyl-CoA methyltransferase
   (S)-S-adenosyl-L-methionine + malonyl-CoA(5-) -> S-adenosyl-L-homocysteine zwitterion + malonyl-CoA methyl ester(4-)  (cytosol)
   Genes: DFLGBDMJ_00885

196. Lipoate-ATP adenylate transferase
   ATP(4-) + (R)-lipoic acid -> Lipoyl-AMP + diphosphate(3-)  (cytosol)
   Genes: DFLGBDMJ_01696

197. Lipoyl-adenylate protein ligase
   Lipoyl-AMP -> Lipoate (protein bound) + adenosine 5'-monophosphate(2-)  (cytosol)
   Genes: DFLGBDMJ_01696

198. tyrosine lyase, EC 4.1.99.19
   (S)-S-adenosyl-L-methionine + NADPH(4-) + L-tyrosine -> 5'-deoxyadenosine + dehydroglycinate + hydron + L-methionine + NADP(3-) + p-cresol  (cytosol)
   Genes: DFLGBDMJ_02080

199. carboxy-S-adenosyl-L-methionine synthase
   (S)-S-adenosyl-L-methionine + prephenate(2-) -> S-adenosyl-S-carboxymethyl-L-homocysteine dizwitterion + H2O + keto-phenylpyruvate  (cytosol)
   Genes: DFLGBDMJ_04223

200. Acid phosphatase (FMN)
   FMN + H2O -> phosphate + riboflavin  (periplasm)
   Genes: DFLGBDMJ_01293

201. uroporphyrinogen-III synthase, EC 4.2.1.75
   preuroporphyrinogen(8-) -> H2O + uroporphyrinogen III(8-)  (cytosol)
   Genes: DFLGBDMJ_02269

202. uroporphyrinogen methyltransferase, EC 2.1.1.107
   2 (S)-S-adenosyl-L-methionine + uroporphyrinogen III(8-) -> 2 S-adenosyl-L-homocysteine zwitterion + hydron + precorrin-2(7-)  (cytosol)
   Genes: DFLGBDMJ_02707

203. Dihydroneopterin monophosphate dephosphorylase
   7,8-dihydroneopterin 3'-phosphate(2-) + H2O -> Dihydroneopterin + phosphate  (cytosol)

204. Dihydroneopterin epimerase
   Dihydroneopterin <-> 7,8-dihydromonapterin  (cytosol)
   Genes: DFLGBDMJ_03016

205. Dihydroneopterin aldolase reversible
   Dihydroneopterin <-> 2-amino-6-(hydroxymethyl)-7,8-dihydropteridin-4-ol + (Z)-1,2-ethenediol  (cytosol)
   Genes: DFLGBDMJ_03016

206. 6-hydroxymethyl-dihydropterin pyrophosphokinase
   2-amino-6-(hydroxymethyl)-7,8-dihydropteridin-4-ol + ATP(4-) -> (2-amino-4-hydroxy-7,8-dihydropteridin-6-yl)methyl diphosphate(3-) + adenosine 5'-monophosphate(2-) + hydron  (cytosol)
   Genes: DFLGBDMJ_01539

207. GTP cyclohydrolase II (25drapp), EC 3.5.4.25
   GTP(4-) + 3 H2O -> 2,5-diamino-6-(1-D-ribosylamino)pyrimidin-4(3H)-one 5'-phosphate(2-) + formate + 2 hydron + diphosphate(3-)  (cytosol)
   Genes: DFLGBDMJ_00361

208. GTP diphosphokinase, EC 2.7.6.5
   ATP(4-) + GTP(4-) -> adenosine 5'-monophosphate(2-) + guanosine 3'-diphosphate 5'-triphosphate(7-) + hydron  (cytosol)
   Genes: DFLGBDMJ_03298

209. guanosine-5'-triphosphate,3'-diphosphate diphosphatase, EC 3.6.1.11, 3.6.1.40
   guanosine 3'-diphosphate 5'-triphosphate(7-) + H2O -> hydron + phosphate + guanosine 3',5'-bis(diphosphate)(6-)  (cytosol)
   Genes: DFLGBDMJ_02295

210. guanosine-3',5'-bis(diphosphate) 3'-diphosphatase, EC 3.1.7.2
   H2O + guanosine 3',5'-bis(diphosphate)(6-) -> GDP(3-) + diphosphate(3-)  (cytosol)
   Genes: DFLGBDMJ_02419

211. GDP diphosphokinase, EC 2.7.6.5
   ATP(4-) + GDP(3-) -> adenosine 5'-monophosphate(2-) + hydron + guanosine 3',5'-bis(diphosphate)(6-)  (cytosol)
   Genes: DFLGBDMJ_03298 or DFLGBDMJ_02419

212. guanosine 3'-diphosphate 5'-triphosphate 3'-diphosphatase, EC 3.1.7.2
   guanosine 3'-diphosphate 5'-triphosphate(7-) + H2O -> GTP(4-) + diphosphate(3-)  (cytosol)
   Genes: DFLGBDMJ_02419

213. GTP cyclohydrolase I, EC 3.5.4.16
   GTP(4-) + H2O -> 7,8-dihydroneopterin 3'-triphosphate(4-) + formate + hydron  (cytosol)
   Genes: DFLGBDMJ_03942

214. Dihydroneopterin triphosphate pyrophosphatase, EC 3.6.1.67
   7,8-dihydroneopterin 3'-triphosphate(4-) + H2O -> 7,8-dihydroneopterin 3'-phosphate(2-) + hydron + diphosphate(3-)  (cytosol)
   Genes: DFLGBDMJ_04241 or DFLGBDMJ_01581

215. dihydroneopterin triphosphate 2'-epimerase, EC 5.1.99.
   7,8-dihydroneopterin 3'-triphosphate(4-) <-> 7,8-dihydromonapterin 3-triphosphate(4-)  (cytosol)
   Genes: DFLGBDMJ_03794

216. 6-carboxy-5,6,7,8-tetrahydropterin synthase, EC 4.1.2.50
   7,8-dihydroneopterin 3'-triphosphate(4-) + H2O -> acetaldehyde + 5,6,7,8-tetrahydropterin-6-carboxylate + hydron + triphosphate(4-)  (cytosol)
   Genes: DFLGBDMJ_03311

217. Cyclic pyranopterin monophosphate synthase
   GTP(4-) + H2O -> Cyclic pyranopterin monophosphate + diphosphate(3-)  (cytosol)
   Genes: DFLGBDMJ_00879 and DFLGBDMJ_00881

218. nicotinamide-nucleotide amidase, EC 3.5.1.42
   H2O + NMN(-) -> ammonium + nicotinate D-ribonucleotide(2-)  (cytosol)
   Genes: DFLGBDMJ_03381

219. hydroxymethylbilane synthase, EC 2.5.1.61, 4.3.1.8
   H2O + 4 porphobilinogen(1-) -> preuroporphyrinogen(8-) + 4 ammonium  (cytosol)
   Genes: DFLGBDMJ_02268

220. NMN nucleosidase, EC 3.2.2.14
   H2O + NMN(-) -> hydron + nicotinamide + D-ribofuranose 5-phosphate(2-)  (cytosol)